Cardiolipin Biosynthesis CL(8:0/12:0/i-14:0/19:0) (SMP0305266)

Organism: Mus musculus
Category: Metabolite Pathway / Metabolic

Summary:
Cardiolipin (CL) is an important component of the inner mitochondrial membrane where it constitutes about 20% of the total lipid composition. It is essential for the optimal function of numerous enzymes that are involved in mitochondrial energy metabolism (Wikipedia). Cardiolipin biosynthesis occurs mainly in the mitochondria, but there also exists an alternative synthesis route for CDP-diacylglycerol that takes place in the endoplasmic reticulum. This second route may supplement this pathway. All membrane-localized enzymes are coloured dark green in the image. First, dihydroxyacetone phosphate (or glycerone phosphate) from glycolysis is used by the cytosolic enzyme glycerol-3-phosphate dehydrogenase [NAD(+)] to synthesize sn-glycerol 3-phosphate. Second, the mitochondrial outer membrane enzyme glycerol-3-phosphate acyltransferase esterifies an acyl-group to the sn-1 position of sn-glycerol 3-phosphate to form 1-acyl-sn-glycerol 3-phosphate (lysophosphatidic acid or LPA). Third, the enzyme 1-acyl-sn-glycerol-3-phosphate acyltransferase converts LPA into phosphatidic acid (PA or 1,2-diacyl-sn-glycerol 3-phosphate) by esterifying an acyl-group to the sn-2 position of the glycerol backbone. PA is then transferred to the inner mitochondrial membrane to continue cardiolipin synthesis. Fourth, magnesium-dependent phosphatidate cytidylyltransferase catalyzes the conversion of PA into CDP-diacylglycerol. Fifth, CDP-diacylglycerol--glycerol-3-phosphate 3-phosphatidyltransferase synthesizes phosphatidylglycerophosphate (PGP). Sixth, phosphatidylglycerophosphatase and protein-tyrosine phosphatase dephosphorylates PGP to form phosphatidylglycerol (PG). Last, cardiolipin synthase catalyzes the synthesis of cardiolipin by transferring a phosphatidyl group from a second CDP-diacylglycerol to PG. It requires a divalent metal cation cofactor.

Reactions among these elements:
1. Dihydroxyacetone phosphate + NADH => Glycerol 3-phosphate + NAD; enzyme: Glycerol-3-phosphate dehydrogenase [NAD(+)], cytoplasmic (Gpd1)
2. Octanoyl-CoA + Glycerol 3-phosphate => Coenzyme A + LysoPA(8:0/0:0); enzyme: Glycerol-3-phosphate acyltransferase (Gpam)
3. LysoPA(8:0/0:0) + Lauroyl-CoA => Coenzyme A + PA(8:0/12:0); enzyme: 1-Acyl-sn-glycerol-3-phosphate acyltransferase epsilon

Proteins:
Glycerol-3-phosphate dehydrogenase [NAD(+)], cytoplasmic (Gpd1, P13707); Glycerol-3-phosphate dehydrogenase [NAD(+)], cytoplasmic (Gpd1, Q5DTS5); 1-Acyl-sn-glycerol-3-phosphate acyltransferase epsilon (Agpat5, Q9D1E8); 1-acyl-sn-glycerol-3-phosphate acyltransferase epsilon (Agpat5, Q8CGN6); Phosphatidate cytidylyltransferase 2 (Cds2, Q99L43); Phosphatidate cytidylyltransferase 2 (Cds2, Q6NSU1); CDP-diacylglycerol--glycerol-3-phosphate 3-phosphatidyltransferase, mitochondrial (Pgs1, Q8BHF7); CDP-diacylglycerol--glycerol-3-phosphate 3-phosphatidyltransferase, mitochondrial (Pgs1, Q8R4R7); Phosphatidylglycerophosphatase and protein-tyrosine phosphatase 1 (Ptpmt1, Q66GT5); Phosphatidylglycerophosphatase and protein-tyrosine phosphatase 1 (Ptpmt1, Q9D622); Glycerol-3-phosphate acyltransferase; Cardiolipin synthase

Genes in the diagram:
Gpam, Crls1

Metabolites:
Coenzyme A; Cytidine monophosphate; Cytidine triphosphate; Dihydroxyacetone phosphate; Glycerol 3-phosphate; Hydrogen Ion; Lauroyl-CoA; LysoPA(8:0/0:0); NAD; NADH; Octanoyl-CoA; PA(8:0/12:0); PG(16:0/16:0); Phosphate; Pyrophosphate; Water

References:
PMID 3027100, PMID 3755721, PMID 3015943, PMID 1721057, PMID 16682971, PMID 16141072